# Histidine metabolism - Klebsiella pneumoniae 30684/NJST258_2
KEGG pathway kps00340
Organism: Klebsiella pneumoniae 30684/NJST258_2 (Prokaryotes > Bacteria > Enterobacteria > Klebsiella)
Derived from the reference map by orthology, which does not show that the pathway is active here.
Class: Metabolism > Amino acid metabolism

## Histidine biosynthesis, PRPP => histidine (module M00026, complete in this genome)
Step 1: 5-Phospho-alpha-D-ribose 1-diphosphate <=> 1-(5-Phospho-D-ribosyl)-ATP. 1-(5-Phospho-D-ribosyl)-ATP + Diphosphate <=> ATP + 5-Phospho-alpha-D-ribose 1-diphosphate (R01071, EC 2.4.2.17). Catalysed by ATP phosphoribosyltransferase: KPNJ2_01860.
Step 2: 1-(5-Phospho-D-ribosyl)-ATP => Phosphoribosyl-AMP. 1-(5-Phospho-D-ribosyl)-ATP + H2O <=> Phosphoribosyl-AMP + Diphosphate (R04035, EC 3.6.1.31). Catalysed by phosphoribosyl-AMP cyclohydrolase / phosphoribosyl-ATP pyrophosphohydrolase: KPNJ2_01853.
Step 3: Phosphoribosyl-AMP => 5-(5-Phospho-D-ribosylaminoformimino)-1-(5-phosphoribosyl)-imidazole-4-carboxamide. Phosphoribosyl-AMP + H2O <=> 5-(5-Phospho-D-ribosylaminoformimino)-1-(5-phosphoribosyl)-imidazole-4-carboxamide (R04037, EC 3.5.4.19). Catalysed by phosphoribosyl-AMP cyclohydrolase / phosphoribosyl-ATP pyrophosphohydrolase: KPNJ2_01853.
Step 4: 5-(5-Phospho-D-ribosylaminoformimino)-1-(5-phosphoribosyl)-imidazole-4-carboxamide <=> N-(5'-Phospho-D-1'-ribulosylformimino)-5-amino-1-(5''-phospho-D-ribosyl)-4-imidazolecarboxamide (R04640, EC 5.3.1.16). Catalysed by phosphoribosylformimino-5-aminoimidazole carboxamide ribotide isomerase: KPNJ2_01855.
Step 5: N-(5'-Phospho-D-1'-ribulosylformimino)-5-amino-1-(5''-phospho-D-ribosyl)-4-imidazolecarboxamide => D-erythro-1-(Imidazol-4-yl)glycerol 3-phosphate. N-(5'-Phospho-D-1'-ribulosylformimino)-5-amino-1-(5''-phospho-D-ribosyl)-4-imidazolecarboxamide + L-Glutamine <=> D-erythro-1-(Imidazol-4-yl)glycerol 3-phosphate + 1-(5'-Phosphoribosyl)-5-amino-4-imidazolecarboxamide + L-Glutamate (R04558, EC 4.3.2.10). Catalysed by imidazole glycerol-phosphate synthase subunit HisF: KPNJ2_01854; imidazole glycerol-phosphate synthase subunit HisH: KPNJ2_01856.
Step 6: D-erythro-1-(Imidazol-4-yl)glycerol 3-phosphate => 3-(Imidazol-4-yl)-2-oxopropyl phosphate. D-erythro-1-(Imidazol-4-yl)glycerol 3-phosphate <=> 3-(Imidazol-4-yl)-2-oxopropyl phosphate + H2O (R03457, EC 4.2.1.19). Catalysed by imidazoleglycerol-phosphate dehydratase / histidinol-phosphatase: KPNJ2_01857.
Step 7: 3-(Imidazol-4-yl)-2-oxopropyl phosphate <=> L-Histidinol phosphate. L-Histidinol phosphate + 2-Oxoglutarate <=> 3-(Imidazol-4-yl)-2-oxopropyl phosphate + L-Glutamate (R03243, EC 2.6.1.9). Catalysed by histidinol-phosphate aminotransferase: KPNJ2_01858.
Step 8: L-Histidinol phosphate => L-Histidinol. L-Histidinol phosphate + H2O <=> L-Histidinol + Orthophosphate (R03013, EC 3.1.3.15). Catalysed by imidazoleglycerol-phosphate dehydratase / histidinol-phosphatase: KPNJ2_01857.
Step 9: L-Histidinol => L-Histidinal. L-Histidinol + NAD+ <=> L-Histidinal + NADH + H+ (R03012, EC 1.1.1.23). Catalysed by histidinol dehydrogenase: KPNJ2_01859.
Step 10: L-Histidinal => L-Histidine. L-Histidinal + H2O + NAD+ <=> L-Histidine + NADH + H+ (R01163, EC 1.1.1.23). Catalysed by histidinol dehydrogenase: KPNJ2_01859.

## Histidine degradation, histidine => N-formiminoglutamate => glutamate (module M00045, complete in this genome)
Step 1: L-Histidine => Urocanate. L-Histidine <=> Urocanate + Ammonia (R01168, EC 4.3.1.3). Catalysed by histidine ammonia-lyase: KPNJ2_03780.
Step 2: Urocanate => 4-Imidazolone-5-propanoate. 4-Imidazolone-5-propanoate <=> Urocanate + H2O (R02914, EC 4.2.1.49). Catalysed by urocanate hydratase: KPNJ2_03781.
Step 3: 4-Imidazolone-5-propanoate => N-Formimino-L-glutamate. 4-Imidazolone-5-propanoate + H2O <=> N-Formimino-L-glutamate (R02288, EC 3.5.2.7). Catalysed by imidazolonepropionase: KPNJ2_03784.
Step 4: N-Formimino-L-glutamate => N-Formyl-L-glutamate. Reaction R02286. No gene is listed for this step.
Step 5: N-Formyl-L-glutamate => L-Glutamate. Reaction R00525. No gene is listed for this step.
  Alternative to steps 4-5: N-Formimino-L-glutamate => L-Glutamate. N-Formimino-L-glutamate + H2O <=> L-Glutamate + Formamide (R02285, EC 3.5.3.8). Catalysed by formiminoglutamase: KPNJ2_03783.

## Modules complete in this genome
  Histidine biosynthesis, PRPP => histidine (M00026)
  Histidine degradation, histidine => N-formiminoglutamate => glutamate (M00045)
